One subsystem of GCA_000020225.1 (dienerlab/2026_strain_course), a genome-scale metabolic model of an organism or community that the file does not name: 11 reactions and 4 genes.

1. (2R,3S)-3-methylmalate:NAD+ oxidoreductase, EC 1.1.1.85
   NAD + D-erythro-3-Methylmalate → CO2 + NADH + 2-Oxobutyrate  (cytosol)
   Genes: CP001071_1_790

2. L-Leucine:2-oxoglutarate aminotransferase, EC 2.6.1.42
   2-Oxoglutarate + L-Leucine ⇌ L-Glutamate + 4MOP  (cytosol)

3. L-Valine:2-oxoglutarate aminotransferase, EC 2.6.1.42
   2-Oxoglutarate + L-Valine ⇌ L-Glutamate + 3-Methyl-2-oxobutanoate  (cytosol)

4. L-Isoleucine:2-oxoglutarate aminotransferase, EC 2.6.1.42
   2-Oxoglutarate + L-Isoleucine ⇌ L-Glutamate + 3MOP  (cytosol)

5. acetyl-CoA:3-methyl-2-oxobutanoate C-acetyltransferase (thioester-hydrolysing, carboxymethyl-forming), EC 2.3.3.13
   H2O + Acetyl-CoA + 3-Methyl-2-oxobutanoate → H+ + CoA + 2-Isopropylmalate  (cytosol)
   Genes: CP001071_1_68

6. 2-Isopropylmalate hydro-lyase, EC 4.2.1.33
   2-Isopropylmalate ⇌ H2O + 2-Isopropylmaleate  (cytosol)
   Genes: CP001071_1_671 and CP001071_1_672

7. 3-Isopropylmalate hydro-lyase, EC 4.2.1.33
   3-Isopropylmalate ⇌ H2O + 2-Isopropylmaleate  (cytosol)
   Genes: CP001071_1_671 and CP001071_1_672

8. 3-isopropylmalate dehydratase, EC 4.2.1.33
   2-Isopropylmalate ⇌ 3-Isopropylmalate  (cytosol)
   Genes: CP001071_1_671 and CP001071_1_672

9. 3-Isopropylmalate:NAD+ oxidoreductase, EC 1.1.1.85
   NAD + 3-Isopropylmalate ⇌ H+ + NADH + 2-isopropyl-3-oxosuccinate  (cytosol)
   Genes: CP001071_1_790

10. 2-Oxo-4-methyl-3-carboxypentanoate decarboxylation, EC 1.1.1.85
   H+ + 2-isopropyl-3-oxosuccinate → CO2 + 4MOP  (cytosol)

11. 3-isopropylmalate dehydrogenase, EC 1.1.1.85
   NAD + 3-Isopropylmalate → CO2 + NADH + 4MOP  (cytosol)
   Genes: CP001071_1_790

Subsystem: L-leucine biosynthesis